Vitamin B12 metabolism in Yokenella regensburgei ATCC 43003
Subsystem of AGORA 1.03 Yokenella regensburgei ATCC 43003, a genome-scale metabolic model of Yokenella regensburgei ATCC 43003. It holds 35 reactions and 39 genes.

1. Cobinamide adenyltransferase (CBIAT), EC 2.5.1.17
   ATP + Cobinamide + proton <-> Adenosyl cobinamide + triphosphate(5-)  (cytosol)
   Genes: g.23117.CDS.816 or g.23117.CDS.3563

2. Adenosyl cobinamide kinase (ADOCBIK), EC 2.7.1.156
   Adenosyl cobinamide + ATP -> Adenosyl cobinamide phosphate + ADP + proton  (cytosol)
   Genes: g.23117.CDS.3424 or g.23117.CDS.216

3. Adenosyl cobinamide phosphate guanyltransferase (ACBIPGT), EC 2.7.7.62
   Adenosyl cobinamide phosphate + GTP + proton -> Adenosine-GDP-cobinamide + Diphosphate  (cytosol)
   Genes: 1002368.3.peg.3897

4. Adenosylcobalamin 5-phosphate synthase (ADOCBLS), EC 2.7.8.26
   Adenosine-GDP-cobinamide + N1-(alpha-D-ribosyl)-5,6-dimethylbenzimidazole -> Adenosylcobalamin + GMP + proton  (cytosol)
   Genes: 1002368.3.peg.3896

5. Adenosyl cobinamide kinase (GTP) (ADOCBIK2)
   Adenosyl cobinamide + GTP -> Adenosyl cobinamide phosphate + GDP + proton  (cytosol)
   Genes: g.23117.CDS.3424 or g.23117.CDS.216

6. Oxygen Independent coproporphyrinogen-III oxidase (CPPPGO2), EC 1.3.98.3, 1.3.99.22
   2 S-Adenosyl-L-methionine + Coproporphyrinogen III -> 2 carbon dioxide + 2 5-Deoxyadenosine + 2 L-methionine + Protoporphyrinogen IX  (cytosol)
   Genes: g.23117.CDS.1719

7. protoporphyrinogen oxidase (anaerobic) (PPPGO3), EC 1.3.3.4
   3 Fumarate + Protoporphyrinogen IX -> Protoporphyrin + 3 Succinate  (cytosol)
   Genes: g.23117.CDS.752

8. precorrin-3B C17-methyltransferase (PC17M), EC 2.1.1.131
   S-Adenosyl-L-methionine + Precorrin 3B -> S-Adenosyl-L-homocysteine + 3 proton + Precorrin 4  (cytosol)
   Genes: g.23117.CDS.2876

9. S adenosyl L methionine precorrin 1 C methyltransferase (P1CM)
   S-Adenosyl-L-methionine + Precorrin 1 <-> S-Adenosyl-L-homocysteine + dihydrosirohydrochlorin  (cytosol)
   Genes: g.23117.CDS.2851 or g.23117.CDS.1886

10. S adenosyl L methionine uroporphyrinogen III C methyltransferase (UPP3MT3)
   S-Adenosyl-L-methionine + Uroporphyrinogen III <-> S-Adenosyl-L-homocysteine + proton + Precorrin 1  (cytosol)
   Genes: g.23117.CDS.1886 or g.23117.CDS.2851

11. precorrin-2 C20-methyltransferase (PC20M), EC 2.1.1.130
   S-Adenosyl-L-methionine + dihydrosirohydrochlorin -> S-Adenosyl-L-homocysteine + proton + Precorrin 3 A  (cytosol)
   Genes: g.23117.CDS.2259

12. sirohydrochlorin cobaltochelatase (SHCHCC), EC 4.99.1.3
   Co2+ + dihydrosirohydrochlorin -> cobalt-precorrin 2 + 3 proton  (cytosol)
   Genes: 1002368.3.peg.2157 or 1002368.3.peg.949

13. precorrin-2 C20-methyltransferase (CPC2MT), EC 2.1.1.151
   S-Adenosyl-L-methionine + cobalt-precorrin 2 -> S-Adenosyl-L-homocysteine + cobalt-precorrin 3 + proton  (cytosol)
   Genes: 1002368.3.peg.2158

14. precorrin-3B C17-methyltransferase (CPC3MT), EC 2.1.1.131
   S-Adenosyl-L-methionine + cobalt-precorrin 3 -> S-Adenosyl-L-homocysteine + cobalt-precorrin 4  (cytosol)
   Genes: 1002368.3.peg.2154 or 1002368.3.peg.2155

15. precorrin-4 C11-methyltransferase (CPC4MT), EC 2.1.1.133
   S-Adenosyl-L-methionine + cobalt-precorrin 4 -> S-Adenosyl-L-homocysteine + cobalt-precorrin 5 + proton  (cytosol)
   Genes: 1002368.3.peg.2153

16. Precorrin-5 C1-methyltransferase, step 1 (CPC5MT1)
   cobalt-precorrin 5 + Water -> acetaldehyde + Cobalt-precorrin-5b + proton  (cytosol)
   Genes: g.23117.CDS.2745

17. Precorrin-5 C1-methyltransferase, step 2 (CPC5MT2)
   S-Adenosyl-L-methionine + Cobalt-precorrin-5b -> S-Adenosyl-L-homocysteine + cobalt-precorrin 6  (cytosol)
   Genes: g.23117.CDS.2577

18. precorrin-6A reductase (CPC6R), EC 1.3.1.54
   cobalt-precorrin 6 + proton + Nicotinamide adenine dinucleotide phosphate - reduced -> cobalt-dihydro-precorrin 6 + Nicotinamide adenine dinucleotide phosphate  (cytosol)
   Genes: 1002368.3.peg.2156

19. precorrin-6Y C5,15-methyltransferase (decarboxylating) (CPC6MT), EC 2.1.1.132
   2 S-Adenosyl-L-methionine + cobalt-dihydro-precorrin 6 -> 2 S-Adenosyl-L-homocysteine + carbon dioxide + cobalt-precorrin 8 + proton  (cytosol)
   Genes: 1002368.3.peg.2152

20. precorrin-8X methylmutase (CPC8MM), EC 5.4.99.60
   cobalt-precorrin 8 <-> Cobyrinate  (cytosol)
   Genes: 1002368.3.peg.2149

21. Cob(II)yrinate a,c-diamide synthase (glutamine-hydrolysing) (CYRDAS)
   2 ATP + Cobyrinate + 2 L-glutamine + Water -> 2 ADP + Cob(II)yrinate a,c diamide + 2 L-glutamate(1-) + proton + Diphosphate  (cytosol)
   Genes: 1002368.3.peg.2147

22. cob(II)yrinic acid a,c-diamide reductase (CYRDAR)
   2 Cob(II)yrinate a,c diamide + Nicotinamide adenine dinucleotide - reduced -> 2 Cob(I)yrinate a,c diamide + proton + Nicotinamide adenine dinucleotide  (cytosol)
   Genes: 1002368.3.peg.2965 or 1002368.3.peg.425

23. cob(I)yrinic acid a,c-diamide adenosyltransferase (CYRDAAT), EC 2.5.1.17
   ATP + Cob(I)yrinate a,c diamide + proton -> Adenosyl cobyrinate diamide + triphosphate(5-)  (cytosol)
   Genes: 1002368.3.peg.2965 or 1002368.3.peg.425

24. adenosylcobyric acid synthase (glutamine-hydrolysing) (ADCYRS), EC 6.3.5.10
   Adenosyl cobyrinate diamide + 4 ATP + 4 L-glutamine + 4 Water -> adenosyl-cobyric acid + 4 ADP + 4 L-glutamate(1-) + 4 proton + 4 hydrogenphosphate  (cytosol)
   Genes: 1002368.3.peg.3898

25. adenosylcobinamide-phosphate synthase (ADCPS1), EC 6.3.1.10
   adenosyl-cobyric acid + 1-Aminopropan-2-ol + ATP -> Adenosyl cobinamide + ADP + proton + hydrogenphosphate  (cytosol)
   Genes: g.23117.CDS.2651

26. adenosylcobinamide-phosphate synthase (ADCPS2), EC 6.3.1.10
   adenosyl-cobyric acid + D-1-Aminopropan-2-ol O-phosphate + ATP -> Adenosyl cobinamide phosphate + ADP + proton + hydrogenphosphate  (cytosol)
   Genes: 1002368.3.peg.2148

27. precorrin-4 C11-methyltransferase (PC11M), EC 2.1.1.133
   S-Adenosyl-L-methionine + Precorrin 4 -> S-Adenosyl-L-homocysteine + proton + Precorrin 5  (cytosol)
   Genes: g.23117.CDS.2919

28. precorrin-6A reductase (PC6AR), EC 1.3.1.54
   proton + Nicotinamide adenine dinucleotide phosphate - reduced + Precorrin 6A -> Nicotinamide adenine dinucleotide phosphate + Precorrin 6B  (cytosol)
   Genes: g.23117.CDS.2506

29. precorrin-6Y C5,15-methyltransferase (decarboxylating) (PC6YM), EC 2.1.1.132
   2 S-Adenosyl-L-methionine + Precorrin 6B -> 2 S-Adenosyl-L-homocysteine + carbon dioxide + 2 proton + Precorrin 8  (cytosol)
   Genes: g.23117.CDS.2806 or g.23117.CDS.2640

30. precorrin-8X methylmutase (PC8XM), EC 5.4.99.61
   proton + Precorrin 8 -> Hydrogenobyrinate  (cytosol)
   Genes: g.23117.CDS.2628 or g.23117.CDS.2935

31. Hydrogenobyrinate  <=> Hydrogenobyrinate a,c diamide (R05224)
   2 ATP + 2 L-glutamine + Water + Hydrogenobyrinate -> 2 ADP + 2 L-glutamate(1-) + proton + Hydrogenobyrinate a,c diamide + Diphosphate  (cytosol)
   Genes: g.23117.CDS.2015

32. alpha-ribazole 5-phosphate phosphatase (RZ5PP), EC 3.1.3.73
   N1-(5-Phospho-alpha-D-ribosyl)-5,6-dimethylbenzimidazole + Water -> hydrogenphosphate + N1-(alpha-D-ribosyl)-5,6-dimethylbenzimidazole  (cytosol)
   Genes: g.23117.CDS.2831

33. sirohydrochlorin cobaltochelatase, irreversible (SHCHCC2)
   Co2+ + sirohydrochlorin -> cobalt-precorrin 2 + proton  (cytosol)
   Genes: g.23117.CDS.2595

34. sirohydrochlorin ferrochelatase (SHCHF), EC 4.99.1.4
   Fe2+ + sirohydrochlorin -> 3 proton + Siroheme  (cytosol)
   Genes: g.23117.CDS.1886

35. threonine-phosphate decarboxylase (THRPD)
   proton + L-Threonine O-3-phosphate -> D-1-Aminopropan-2-ol O-phosphate + carbon dioxide  (cytosol)
   Genes: g.23117.CDS.2694